Cardiolipin Biosynthesis CL(16:1(9Z)/16:1(9Z)/16:1(9Z)/18:4(6Z,9Z,12Z,15Z)) (SMP0284069)

Organism: Mus musculus
Category: Metabolite Pathway / Metabolic

Description:
Cardiolipin (CL) is an important component of the inner mitochondrial membrane where it constitutes about 20% of the total lipid composition. It is essential for the optimal function of numerous enzymes that are involved in mitochondrial energy metabolism (Wikipedia). Cardiolipin biosynthesis occurs mainly in the mitochondria, but there also exists an alternative synthesis route for CDP-diacylglycerol that takes place in the endoplasmic reticulum. This second route may supplement this pathway. All membrane-localized enzymes are coloured dark green in the image. First, dihydroxyacetone phosphate (or glycerone phosphate) from glycolysis is used by the cytosolic enzyme glycerol-3-phosphate dehydrogenase [NAD(+)] to synthesize sn-glycerol 3-phosphate. Second, the mitochondrial outer membrane enzyme glycerol-3-phosphate acyltransferase esterifies an acyl-group to the sn-1 position of sn-glycerol 3-phosphate to form 1-acyl-sn-glycerol 3-phosphate (lysophosphatidic acid or LPA). Third, the enzyme 1-acyl-sn-glycerol-3-phosphate acyltransferase converts LPA into phosphatidic acid (PA or 1,2-diacyl-sn-glycerol 3-phosphate) by esterifying an acyl-group to the sn-2 position of the glycerol backbone. PA is then transferred to the inner mitochondrial membrane to continue cardiolipin synthesis. Fourth, magnesium-dependent phosphatidate cytidylyltransferase catalyzes the conversion of PA into CDP-diacylglycerol. Fifth, CDP-diacylglycerol--glycerol-3-phosphate 3-phosphatidyltransferase synthesizes phosphatidylglycerophosphate (PGP). Sixth, phosphatidylglycerophosphatase and protein-tyrosine phosphatase dephosphorylates PGP to form phosphatidylglycerol (PG). Last, cardiolipin synthase catalyzes the synthesis of cardiolipin by transferring a phosphatidyl group from a second CDP-diacylglycerol to PG. It requires a divalent metal cation cofactor.

Proteins:
Glycerol-3-phosphate dehydrogenase [NAD(+)], cytoplasmic (Gpd1, P13707); Glycerol-3-phosphate dehydrogenase [NAD(+)], cytoplasmic (Gpd1, Q5DTS5); 1-Acyl-sn-glycerol-3-phosphate acyltransferase epsilon (Agpat5, Q9D1E8); 1-acyl-sn-glycerol-3-phosphate acyltransferase epsilon (Agpat5, Q8CGN6); Phosphatidate cytidylyltransferase 2 (Cds2, Q99L43); Phosphatidate cytidylyltransferase 2 (Cds2, Q6NSU1); CDP-diacylglycerol--glycerol-3-phosphate 3-phosphatidyltransferase, mitochondrial (Pgs1, Q8BHF7); CDP-diacylglycerol--glycerol-3-phosphate 3-phosphatidyltransferase, mitochondrial (Pgs1, Q8R4R7); Phosphatidylglycerophosphatase and protein-tyrosine phosphatase 1 (Ptpmt1, Q66GT5); Phosphatidylglycerophosphatase and protein-tyrosine phosphatase 1 (Ptpmt1, Q9D622); Glycerol-3-phosphate acyltransferase; Cardiolipin synthase

Genes in the diagram:
Gpam, Crls1

Metabolites:
CDP-DG(16:1(9Z)/16:1(9Z)); Coenzyme A; Cytidine monophosphate; Cytidine triphosphate; Dihydroxyacetone phosphate; Glycerol 3-phosphate; Hydrogen Ion; LysoPA(16:1(9Z)/0:0); NAD; NADH; PA(16:1(9Z)/16:1(9Z)); Palmitoleyl-CoA; PG(16:0/16:0); PGP(16:1(9Z)/16:1(9Z)); Phosphate; Pyrophosphate; Water

Reactions among these elements:
1. Dihydroxyacetone phosphate + NADH => Glycerol 3-phosphate + NAD; catalyst: Glycerol-3-phosphate dehydrogenase [NAD(+)], cytoplasmic (Gpd1)
2. Palmitoleyl-CoA + Glycerol 3-phosphate => Coenzyme A + LysoPA(16:1(9Z)/0:0); catalyst: Glycerol-3-phosphate acyltransferase (Gpam), glycerol-3-phosphate acyltransferase
3. LysoPA(16:1(9Z)/0:0) + Palmitoleyl-CoA => PA(16:1(9Z)/16:1(9Z)) + Coenzyme A; catalyst: 1-Acyl-sn-glycerol-3-phosphate acyltransferase epsilon (Agpat5)
4. Cytidine triphosphate + PA(16:1(9Z)/16:1(9Z)) => Pyrophosphate + CDP-DG(16:1(9Z)/16:1(9Z)); catalyst: Phosphatidate cytidylyltransferase 2 (Cds2)
5. CDP-DG(16:1(9Z)/16:1(9Z)) + Glycerol 3-phosphate => PGP(16:1(9Z)/16:1(9Z)) + Cytidine monophosphate; catalyst: CDP-diacylglycerol--glycerol-3-phosphate 3-phosphatidyltransferase, mitochondrial (Pgs1)

References:
PMID 3027100, PMID 3755721, PMID 3015943, PMID 1721057, PMID 16682971, PMID 16141072